Biosynthesis of secondary metabolites - Cutibacterium acnes TypeIA2 P.acn17 (part 2 of 2)
KEGG pathway pav01110
Organism: Cutibacterium acnes TypeIA2 P.acn17 (Prokaryotes > Bacteria > Actinomycetota > Cutibacterium)
Genes are placed on KEGG's reference pathway by orthology. The organism may not use every step.
Only part of this genome's gene assignments is listed here.

## Further reactions
Pyruvate <=> Acetyl-CoA. 2 Reduced ferredoxin + Acetyl-CoA + CO2 + 2 H+ <=> 2 Oxidized ferredoxin + Pyruvate + CoA (R01196, EC 1.2.7.1, 1.2.7.11). Catalysed by 2-oxoglutarate/2-oxoacid ferredoxin oxidoreductase subunit alpha: TIA2EST22_09310; 2-oxoglutarate/2-oxoacid ferredoxin oxidoreductase subunit beta: TIA2EST22_09315; pyruvate-ferredoxin/flavodoxin oxidoreductase: TIA2EST22_00815.
Dopamine <=> 3,4-Dihydroxyphenylacetaldehyde. Dopamine + H2O + Oxygen <=> 3,4-Dihydroxyphenylacetaldehyde + Ammonia + Hydrogen peroxide (R04300, EC 1.4.3.4). Catalysed by monoamine oxidase: TIA2EST22_01290.
L-Tyrosine <=> 3-(4-Hydroxyphenyl)pyruvate. L-Tyrosine + 2-Oxoglutarate <=> 3-(4-Hydroxyphenyl)pyruvate + L-Glutamate (R00734, EC 2.6.1.9). Catalysed by histidinol-phosphate aminotransferase: TIA2EST22_00160, TIA2EST22_05725.
Isopentenyl diphosphate + Geranyl diphosphate <=> 2-cis,6-trans-Farnesyl diphosphate. Geranyl diphosphate + Isopentenyl diphosphate <=> 2-cis,6-trans-Farnesyl diphosphate + Diphosphate (R08528, EC 2.5.1.68). Catalysed by short-chain Z-isoprenyl diphosphate synthase: TIA2EST22_02835.
Dimethylallyl diphosphate <=> tRNA containing 6-isopentenyladenosine. Dimethylallyl diphosphate + tRNA adenine <=> Diphosphate + tRNA containing 6-isopentenyladenosine (R01122, EC 2.5.1.75). Catalysed by tRNA dimethylallyltransferase: TIA2EST22_05065.
Dimethylallyl diphosphate <=> 1-Hydroxy-2-methyl-2-butenyl 4-diphosphate. Dimethylallyl diphosphate + 2 Oxidized ferredoxin + H2O <=> 1-Hydroxy-2-methyl-2-butenyl 4-diphosphate + 2 Reduced ferredoxin + 2 H+ (R08210, EC 1.17.7.4). Catalysed by 4-hydroxy-3-methylbut-2-en-1-yl diphosphate reductase: ispH.
2-Oxoglutarate <=> Succinyl-CoA. 2 Reduced ferredoxin + Succinyl-CoA + CO2 + 2 H+ <=> 2 Oxidized ferredoxin + 2-Oxoglutarate + CoA (R01197, EC 1.2.7.11, 1.2.7.3). Catalysed by 2-oxoglutarate/2-oxoacid ferredoxin oxidoreductase subunit alpha: TIA2EST22_09310; 2-oxoglutarate/2-oxoacid ferredoxin oxidoreductase subunit beta: TIA2EST22_09315.
2-Oxoglutarate <=> Succinyl-CoA. 2-Oxoglutarate + CoA + NAD+ <=> Succinyl-CoA + CO2 + NADH + H+ (R08549, EC 1.2.1.105). Catalysed by dihydrolipoyl dehydrogenase: TIA2EST22_06105; multifunctional 2-oxoglutarate metabolism enzyme: kgd (TIA2EST22_06270).
L-Glutamate <=> 2-Oxoglutarate. 2 L-Glutamate + NADP+ <=> L-Glutamine + 2-Oxoglutarate + NADPH + H+ (R00114, EC 1.4.1.13). Catalysed by glutamate synthase (NADPH) large chain: TIA2EST22_05635; glutamate synthase (NADPH) small chain: TIA2EST22_05640.
L-Glutamate <=> L-Glutamyl 5-phosphate. ATP + L-Glutamate <=> ADP + L-Glutamyl 5-phosphate (R00239, EC 2.7.2.11). Catalysed by glutamate 5-kinase: TIA2EST22_04190.
L-Glutamate <=> N-Acetyl-L-glutamate. Acetyl-CoA + L-Glutamate <=> CoA + N-Acetyl-L-glutamate (R00259, EC 2.3.1.1). Catalysed by glutamate N-acetyltransferase / amino-acid N-acetyltransferase: TIA2EST22_06730.
N-Acetyl-L-glutamate <=> N-Acetyl-L-glutamate 5-phosphate. ATP + N-Acetyl-L-glutamate <=> ADP + N-Acetyl-L-glutamate 5-phosphate (R02649, EC 2.7.2.8). Catalysed by acetylglutamate kinase: TIA2EST22_06725.
Uroporphyrinogen I <=> Coproporphyrinogen I. Uroporphyrinogen I <=> Coproporphyrinogen I + 4 CO2 (R04972, EC 4.1.1.37). Catalysed by uroporphyrinogen decarboxylase: TIA2EST22_01545.
Coproporphyrinogen III <=> Coproporphyrin III. Coproporphyrinogen III + 3 Oxygen <=> Coproporphyrin III + 3 Hydrogen peroxide (R04178, EC 1.3.3.15). Catalysed by protoporphyrinogen/coproporphyrinogen III oxidase: TIA2EST22_01540, TIA2EST22_10170.
Protoporphyrin <=> Magnesium protoporphyrin. ATP + Protoporphyrin + Magnesium cation + H2O <=> ADP + Orthophosphate + Magnesium protoporphyrin + 2 H+ (R03877, EC 6.6.1.1). Catalysed by magnesium chelatase subunit D: TIA2EST22_00495, TIA2EST22_03985; magnesium chelatase subunit I: TIA2EST22_00490, TIA2EST22_03980.
Heme <=> Heme O. Heme + H2O + trans,trans-Farnesyl diphosphate <=> Heme O + Diphosphate (R07411, EC 2.5.1.141). Catalysed by heme o synthase: TIA2EST22_07830.
Heme O <=> Heme A. Heme O + H2O + 2 Acceptor <=> Heme A + 2 Reduced acceptor (R07412, EC 1.17.99.9). Catalysed by heme a synthase: TIA2EST22_03280, TIA2EST22_07820.
3-Phospho-D-glycerate <=> 3-Phospho-D-glyceroyl phosphate. ATP + 3-Phospho-D-glycerate <=> ADP + 3-Phospho-D-glyceroyl phosphate (R01512, EC 2.7.2.3). Catalysed by phosphoglycerate kinase: TIA2EST22_04110.
3-Phospho-D-glycerate <=> 3-Phosphonooxypyruvate. 3-Phospho-D-glycerate + NAD+ <=> 3-Phosphonooxypyruvate + NADH + H+ (R01513, EC 1.1.1.95). Catalysed by D-3-phosphoglycerate dehydrogenase / 2-oxoglutarate reductase: TIA2EST22_06330.
L-Serine <=> Pyruvate. L-Serine <=> Pyruvate + Ammonia (R00220, EC 4.3.1.17). Catalysed by L-serine dehydratase: TIA2EST22_01960.
L-Serine <=> O-Phospho-L-serine. O-Phospho-L-serine + H2O <=> L-Serine + Orthophosphate (R00582, EC 3.1.3.3). Catalysed by phosphoserine phosphatase: TIA2EST22_10030.
O-Phospho-L-serine <=> 3-Phosphonooxypyruvate. O-Phospho-L-serine + 2-Oxoglutarate <=> 3-Phosphonooxypyruvate + L-Glutamate (R04173, EC 2.6.1.52). Catalysed by phosphoserine aminotransferase: TIA2EST22_02405.
2-Oxo-5-methylthiopentanoic acid <=> Homomethionine. 2-Oxo-5-methylthiopentanoic acid + L-Amino acid <=> Homomethionine + 2-Oxo acid (R08622, EC 2.6.1.-). Catalysed by branched-chain amino acid aminotransferase: TIA2EST22_06830.
2-Phospho-D-glycerate <=> Phosphoenolpyruvate. 2-Phospho-D-glycerate <=> Phosphoenolpyruvate + H2O (R00658, EC 4.2.1.11). Catalysed by enolase 1/2/3: eno (TIA2EST22_02730).
2-Phospho-D-glycerate <=> 3-Phospho-D-glycerate (R01518, EC 5.4.2.11). Catalysed by 2,3-bisphosphoglycerate-dependent phosphoglycerate mutase: TIA2EST22_01830, TIA2EST22_04075.
Ammonia <=> Carbamoyl phosphate. ATP + Ammonia + HCO3- <=> ADP + Carbamoyl phosphate + H2O (R00150, EC 2.7.2.2). Catalysed by carbamate kinase: TIA2EST22_02935.
Ammonia <=> L-Glutamine. L-Glutamine + H2O <=> L-Glutamate + Ammonia (R00256, EC 3.5.1.2, 6.3.5.5). Catalysed by carbamoyl-phosphate synthase large subunit: carB; carbamoyl-phosphate synthase small subunit: TIA2EST22_04965; phosphoribosylformylglycinamidine synthase subunit PurQ / glutaminase: TIA2EST22_09725.
L-Proline <=> (S)-1-Pyrroline-5-carboxylate. L-Proline + NAD+ <=> (S)-1-Pyrroline-5-carboxylate + NADH + H+ (R01248, EC 1.5.1.2). Catalysed by pyrroline-5-carboxylate reductase: TIA2EST22_01610.
L-Proline <=> (S)-1-Pyrroline-5-carboxylate. L-Proline + NADP+ <=> (S)-1-Pyrroline-5-carboxylate + NADPH + H+ (R01251, EC 1.5.1.2). Catalysed by pyrroline-5-carboxylate reductase: TIA2EST22_01610.
L-Proline <=> (S)-1-Pyrroline-5-carboxylate. L-Proline + Quinone <=> (S)-1-Pyrroline-5-carboxylate + Hydroquinone (R01253, EC 1.5.5.2). Catalysed by proline dehydrogenase: TIA2EST22_01595; RHH-type transcriptional regulator, proline utilization regulon repressor / proline dehydrogenase / delta 1-pyrroline-5-carboxylate dehydrogenase: TIA2EST22_03135.
ATP + Glycerol <=> ADP + sn-Glycerol 3-phosphate (R00847, EC 2.7.1.30). Catalysed by glycerol kinase: TIA2EST22_11410.
Links sn-Glycerol 3-phosphate and Glycerol. sn-Glycerol 3-phosphate + H2O <=> Glycerol + Orthophosphate (R00841, EC 3.1.3.21). Catalysed by glycerol-1-phosphatase: TIA2EST22_06985.
Links Triacylglycerol and 1,2-Diacyl-sn-glycerol. Triacylglycerol + H2O <=> 1,2-Diacyl-sn-glycerol + Fatty acid (R02250, EC 3.1.1.3). Catalysed by triacylglycerol lipase: TIA2EST22_10245.
Phosphatidate <=> CDP-diacylglycerol. CTP + Phosphatidate <=> Diphosphate + CDP-diacylglycerol (R01799, EC 2.7.7.41). Catalysed by phosphatidate cytidylyltransferase: TIA2EST22_07610.
Phosphatidate <=> 1-Acyl-sn-glycerol 3-phosphate. Phosphatidate + CoA <=> 1-Acyl-sn-glycerol 3-phosphate + Acyl-CoA (R02241, EC 2.3.1.51). Catalysed by 1-acyl-sn-glycerol-3-phosphate acyltransferase: TIA2EST22_03670, TIA2EST22_06790, TIA2EST22_10965.
ADP <=> ATP. ATP + NDP <=> ADP + Nucleoside triphosphate (R00331, EC 2.7.4.6). Catalysed by nucleoside-diphosphate kinase: TIA2EST22_04140.
L-Glutamate 5-semialdehyde <=> L-Glutamyl 5-phosphate. L-Glutamate 5-semialdehyde + Orthophosphate + NADP+ <=> L-Glutamyl 5-phosphate + NADPH + H+ (R03313, EC 1.2.1.41). Catalysed by glutamate-5-semialdehyde dehydrogenase: TIA2EST22_04195.
N-Acetyl-L-glutamate 5-semialdehyde <=> N-Acetyl-L-glutamate 5-phosphate. N-Acetyl-L-glutamate 5-semialdehyde + Orthophosphate + NADP+ <=> N-Acetyl-L-glutamate 5-phosphate + NADPH + H+ (R03443, EC 1.2.1.38). Catalysed by N-acetyl-gamma-glutamyl-phosphate reductase: TIA2EST22_06735.
sn-Glycerol 3-phosphate <=> Glycerone phosphate. sn-Glycerol 3-phosphate + NAD+ <=> Glycerone phosphate + NADH + H+ (R00842, EC 1.1.1.94). Catalysed by glycerol-3-phosphate dehydrogenase (NAD(P)+): TIA2EST22_11465.
sn-Glycerol 3-phosphate <=> Glycerone phosphate. sn-Glycerol 3-phosphate + NADP+ <=> Glycerone phosphate + NADPH + H+ (R00844, EC 1.1.1.94). Catalysed by glycerol-3-phosphate dehydrogenase (NAD(P)+): TIA2EST22_11465.
sn-Glycerol 3-phosphate <=> Glycerone phosphate. sn-Glycerol 3-phosphate + FAD <=> Glycerone phosphate + FADH2 (R00848, EC 1.1.5.3). Catalysed by glycerol-3-phosphate dehydrogenase: TIA2EST22_11025; glycerol-3-phosphate dehydrogenase subunit B: TIA2EST22_11020; glycerol-3-phosphate dehydrogenase subunit C: glpC (TIA2EST22_11015).
D-Ribulose 5-phosphate <=> D-Xylulose 5-phosphate (R01529, EC 5.1.3.1). Catalysed by ribulose-phosphate 3-epimerase: TIA2EST22_05965.
2-Polyprenyl-6-methoxy-1,4-benzoquinone <=> 2-Polyprenyl-3-methyl-6-methoxy-1,4-benzoquinone. 2-Polyprenyl-6-methoxy-1,4-benzoquinone + S-Adenosyl-L-methionine <=> 2-Polyprenyl-3-methyl-6-methoxy-1,4-benzoquinone + S-Adenosyl-L-homocysteine (R08774). Catalysed by demethylmenaquinone methyltransferase / 2-methoxy-6-polyprenyl-1,4-benzoquinol methylase: ubiE.
D-Fructose 6-phosphate <=> D-Fructose 1,6-bisphosphate. ATP + D-Fructose 6-phosphate <=> ADP + D-Fructose 1,6-bisphosphate (R00756, EC 2.7.1.11). Catalysed by 6-phosphofructokinase 1: TIA2EST22_11105; 6-phosphofructokinase 2: TIA2EST22_00720; ATP-dependent phosphofructokinase / diphosphate-dependent phosphofructokinase: TIA2EST22_00440.
D-Fructose 1,6-bisphosphate <=> Glycerone phosphate + D-Glyceraldehyde 3-phosphate (R01068, EC 4.1.2.13). Catalysed by fructose-bisphosphate aldolase, class I: TIA2EST22_09905; fructose-bisphosphate aldolase, class II: TIA2EST22_09840.
D-Glyceraldehyde 3-phosphate <=> Glycerone phosphate (R01015, EC 5.3.1.1). Catalysed by triosephosphate isomerase (TIM): tpiA (TIA2EST22_04115).
D-Glyceraldehyde 3-phosphate <=> 3-Phospho-D-glyceroyl phosphate. D-Glyceraldehyde 3-phosphate + Orthophosphate + NAD+ <=> 3-Phospho-D-glyceroyl phosphate + NADH + H+ (R01061, EC 1.2.1.12). Catalysed by glyceraldehyde 3-phosphate dehydrogenase (phosphorylating): TIA2EST22_04105.
D-Glyceraldehyde 3-phosphate + D-Fructose 6-phosphate <=> D-Erythrose 4-phosphate + D-Xylulose 5-phosphate. D-Fructose 6-phosphate + D-Glyceraldehyde 3-phosphate <=> D-Erythrose 4-phosphate + D-Xylulose 5-phosphate (R01067, EC 2.2.1.1). Catalysed by transketolase: TIA2EST22_11480.
D-Glyceraldehyde 3-phosphate + Sedoheptulose 7-phosphate <=> D-Xylulose 5-phosphate + D-Ribose 5-phosphate. Sedoheptulose 7-phosphate + D-Glyceraldehyde 3-phosphate <=> D-Ribose 5-phosphate + D-Xylulose 5-phosphate (R01641, EC 2.2.1.1). Catalysed by transketolase: TIA2EST22_11480.
D-Ribose 5-phosphate <=> 5-Phospho-alpha-D-ribose 1-diphosphate. ATP + D-Ribose 5-phosphate <=> AMP + 5-Phospho-alpha-D-ribose 1-diphosphate (R01049, EC 2.7.6.1). Catalysed by ribose-phosphate pyrophosphokinase: TIA2EST22_02655.
D-Ribose 5-phosphate <=> D-Ribulose 5-phosphate (R01056, EC 5.3.1.6). Catalysed by ribose 5-phosphate isomerase B: TIA2EST22_07960, TIA2EST22_11510.
D-Glyceraldehyde 3-phosphate + Sedoheptulose 7-phosphate <=> D-Erythrose 4-phosphate + D-Fructose 6-phosphate. Sedoheptulose 7-phosphate + D-Glyceraldehyde 3-phosphate <=> D-Erythrose 4-phosphate + D-Fructose 6-phosphate (R08575, EC 2.2.1.2). Catalysed by transaldolase: TIA2EST22_02245.
D-Fructose 6-phosphate <=> D-Fructose 1,6-bisphosphate. Diphosphate + D-Fructose 6-phosphate <=> Orthophosphate + D-Fructose 1,6-bisphosphate (R00764, EC 2.7.1.90). Catalysed by diphosphate-dependent phosphofructokinase: TIA2EST22_05415; ATP-dependent phosphofructokinase / diphosphate-dependent phosphofructokinase: TIA2EST22_00440.
2-Oxoadipate <=> Glutaryl-CoA. 2-Oxoadipate + CoA + NAD+ <=> Glutaryl-CoA + CO2 + NADH + H+ (R01933, EC 1.2.1.-). Catalysed by dihydrolipoyl dehydrogenase: TIA2EST22_06105.
Deacetylcephalosporin C <=> Cephalosporin C. Cephalosporin C + H2O <=> Deacetylcephalosporin C + Acetate (R03062, EC 3.1.1.41). Catalysed by cephalosporin-C deacetylase: TIA2EST22_01305.
Indole <=> L-Tryptophan. L-Serine + Indole <=> L-Tryptophan + H2O (R00674, EC 4.2.1.20). Catalysed by tryptophan synthase alpha chain: TIA2EST22_05625; tryptophan synthase beta chain: TIA2EST22_05620.
L-Arginine <=> L-Citrulline. L-Arginine + H2O <=> L-Citrulline + Ammonia (R00552, EC 3.5.3.6). Catalysed by arginine deiminase: TIA2EST22_02925.
Propanoyl-CoA <=> (S)-Methylmalonyl-CoA. ATP + Propanoyl-CoA + HCO3- <=> ADP + Orthophosphate + (S)-Methylmalonyl-CoA (R01859, EC 6.4.1.3). Catalysed by acetyl-CoA/propionyl-CoA/long-chain acyl-CoA carboxylase, biotin carboxylase, biotin carboxyl carrier protein: TIA2EST22_08440; propionyl-CoA/long-chain acyl-CoA carboxylase carboxyl transferase subunit: TIA2EST22_08385.
Prephenate <=> 3-(4-Hydroxyphenyl)pyruvate. Prephenate + NAD+ <=> 3-(4-Hydroxyphenyl)pyruvate + CO2 + NADH + H+ (R01728, EC 1.3.1.12). Catalysed by prephenate dehydrogenase: TIA2EST22_06010.
Isocitrate <=> Oxalosuccinate. Isocitrate + NADP+ <=> Oxalosuccinate + NADPH + H+ (R01899, EC 1.1.1.42). Catalysed by isocitrate dehydrogenase: TIA2EST22_08535.
Oxalosuccinate <=> 2-Oxoglutarate. Oxalosuccinate <=> 2-Oxoglutarate + CO2 (R00268, EC 1.1.1.42). Catalysed by isocitrate dehydrogenase: TIA2EST22_08535.
(S)-Malate <=> Fumarate. (S)-Malate <=> Fumarate + H2O (R01082, EC 4.2.1.2). Catalysed by fumarate hydratase, class II: fumC (TIA2EST22_11235).
D-Glucose 1-phosphate <=> alpha-D-Glucose 6-phosphate (R00959, EC 5.4.2.2). Catalysed by phosphoglucomutase: TIA2EST22_05490.
alpha-D-Glucose 6-phosphate <=> beta-D-Glucose 6-phosphate (R02739, EC 5.1.3.15, 5.3.1.9). Catalysed by glucose-6-phosphate 1-epimerase: TIA2EST22_10035; glucose-6-phosphate isomerase: pgi (TIA2EST22_10400).
beta-D-Glucose 6-phosphate <=> D-Glucono-1,5-lactone 6-phosphate. beta-D-Glucose 6-phosphate + NADP+ <=> D-Glucono-1,5-lactone 6-phosphate + NADPH + H+ (R02736, EC 1.1.1.363, 1.1.1.49). Catalysed by glucose-6-phosphate 1-dehydrogenase: TIA2EST22_07835.
D-Glucono-1,5-lactone 6-phosphate <=> 6-Phospho-D-gluconate. D-Glucono-1,5-lactone 6-phosphate + H2O <=> 6-Phospho-D-gluconate (R02035, EC 3.1.1.31). Catalysed by 6-phosphogluconolactonase: TIA2EST22_07845; 6-phosphogluconolactonase: TIA2EST22_07645.
6-Phospho-D-gluconate <=> D-Ribulose 5-phosphate. 6-Phospho-D-gluconate + NADP+ <=> D-Ribulose 5-phosphate + CO2 + NADPH + H+ (R01528, EC 1.1.1.44). Catalysed by 6-phosphogluconate dehydrogenase: TIA2EST22_07990.
6-Phospho-D-gluconate <=> D-Ribulose 5-phosphate. 6-Phospho-D-gluconate + NAD+ <=> D-Ribulose 5-phosphate + CO2 + NADH + H+ (R10221, EC 1.1.1.343). Catalysed by 6-phosphogluconate dehydrogenase: TIA2EST22_07990.
beta-D-Glucose 6-phosphate <=> D-Glucono-1,5-lactone 6-phosphate. beta-D-Glucose 6-phosphate + NAD+ <=> D-Glucono-1,5-lactone 6-phosphate + NADH + H+ (R10907, EC 1.1.1.363). Catalysed by glucose-6-phosphate 1-dehydrogenase: TIA2EST22_07835.
alpha-D-Glucose 6-phosphate <=> beta-D-Fructose 6-phosphate (R02740, EC 5.3.1.9). Catalysed by glucose-6-phosphate isomerase: pgi.
alpha-D-Glucose 6-phosphate <=> D-Fructose 6-phosphate (R13199, EC 5.3.1.9). Catalysed by glucose-6-phosphate isomerase: pgi.
D-Glucose 1-phosphate <=> D-Glucose 6-phosphate (R08639, EC 5.4.2.2). Catalysed by phosphoglucomutase: TIA2EST22_05490.
D-Glucose 6-phosphate <=> D-Glucose. ATP + D-Glucose <=> ADP + D-Glucose 6-phosphate (R00299, EC 2.7.1.2). Catalysed by glucokinase: TIA2EST22_03660.
D-Glucose 6-phosphate <=> D-Fructose 6-phosphate (R00771, EC 5.3.1.9). Catalysed by glucose-6-phosphate isomerase: pgi.
myo-Inositol <=> 2,4,6/3,5-Pentahydroxycyclohexanone. myo-Inositol + NAD+ <=> 2,4,6/3,5-Pentahydroxycyclohexanone + NADH + H+ (R01183, EC 1.1.1.18). Catalysed by myo-inositol 2-dehydrogenase / D-chiro-inositol 1-dehydrogenase: TIA2EST22_02335.
Starch <=> D-Glucose 1-phosphate. Starch + Orthophosphate <=> Amylose + D-Glucose 1-phosphate (R02111, EC 2.4.1.1). Catalysed by glycogen phosphorylase: TIA2EST22_00390; 4-alpha-glucanotransferase: TIA2EST22_08255.
Starch <=> Maltose + Dextrin. Starch <=> Dextrin + Maltose (R02112, EC 3.2.1.1, 3.2.1.133). Catalysed by cyclomaltodextrinase / maltogenic alpha-amylase / neopullulanase: TIA2EST22_02970; maltose alpha-D-glucosyltransferase / alpha-amylase: TIA2EST22_05530.
Maltodextrin <=> Maltose. Maltodextrin + H2O <=> Maltose (R11262, EC 3.2.1.1, 3.2.1.133). Catalysed by cyclomaltodextrinase / maltogenic alpha-amylase / neopullulanase: TIA2EST22_02970; maltose alpha-D-glucosyltransferase / alpha-amylase: TIA2EST22_05530.
alpha,alpha-Trehalose <=> D-Glucose. alpha,alpha-Trehalose + Orthophosphate <=> D-Glucose + beta-D-Glucose 1-phosphate (R02727, EC 2.4.1.64). Catalysed by alpha,alpha-trehalose phosphorylase: TIA2EST22_05505.
Succinate <=> Succinyl-CoA. ATP + Succinate + CoA <=> ADP + Orthophosphate + Succinyl-CoA (R00405, EC 6.2.1.5). Catalysed by succinyl-CoA synthetase alpha subunit: TIA2EST22_08615; succinyl-CoA synthetase beta subunit: sucC (TIA2EST22_08620).
Succinate <=> Fumarate. Quinone + Succinate <=> Hydroquinone + Fumarate (R02164, EC 1.3.5.1). Catalysed by succinate dehydrogenase flavoprotein subunit: sdhA (TIA2EST22_04730), sdhA (TIA2EST22_07165); succinate dehydrogenase iron-sulfur subunit: TIA2EST22_04735, TIA2EST22_07160; succinate dehydrogenase cytochrome b subunit: TIA2EST22_04725, TIA2EST22_07170.
Succinate <=> Succinyl-CoA. Succinyl-CoA + Acetate <=> Acetyl-CoA + Succinate (R10343, EC 2.8.3.18). Catalysed by succinyl-CoA:acetate CoA-transferase: TIA2EST22_10040.
Fe-coproporphyrin III <=> Coproporphyrin III. Fe-coproporphyrin III + 2 H+ <=> Coproporphyrin III + Fe2+ (R11329, EC 4.99.1.9). Catalysed by protoporphyrin/coproporphyrin ferrochelatase: TIA2EST22_01555.
Aminofructose 6-phosphate <=> Iminoerythrose 4-phosphate. Aminofructose 6-phosphate + D-Ribose 5-phosphate <=> Iminoerythrose 4-phosphate + Sedoheptulose 7-phosphate (R06590, EC 2.2.1.1). Catalysed by transketolase: TIA2EST22_11480.
AMP <=> ADP. ATP + AMP <=> 2 ADP (R00127, EC 2.7.4.3). Catalysed by adenylate kinase: TIA2EST22_08995.
IMP <=> 1-(5'-Phosphoribosyl)-5-formamido-4-imidazolecarboxamide. IMP + H2O <=> 1-(5'-Phosphoribosyl)-5-formamido-4-imidazolecarboxamide (R01127, EC 3.5.4.10). Catalysed by phosphoribosylaminoimidazolecarboxamide formyltransferase / IMP cyclohydrolase: purH (TIA2EST22_08580).
IMP <=> Xanthosine 5'-phosphate. IMP + NAD+ + H2O <=> Xanthosine 5'-phosphate + NADH + H+ (R01130, EC 1.1.1.205). Catalysed by IMP dehydrogenase: TIA2EST22_08675, TIA2EST22_08680.
Xanthosine 5'-phosphate <=> Xanthine. Xanthosine 5'-phosphate + Diphosphate <=> Xanthine + 5-Phospho-alpha-D-ribose 1-diphosphate (R02142, EC 2.4.2.8). Catalysed by hypoxanthine phosphoribosyltransferase: TIA2EST22_01330.
Xanthosine 5'-phosphate <=> Xanthosine. Xanthosine 5'-phosphate + H2O <=> Xanthosine + Orthophosphate (R02719, EC 3.1.3.5). Catalysed by 5'-nucleotidase: TIA2EST22_10180; 5'-nucleotidase: TIA2EST22_09570.
Xanthosine <=> Xanthine. Xanthosine + H2O <=> Xanthine + D-Ribose (R02143, EC 3.2.2.1). Catalysed by purine nucleosidase: TIA2EST22_10080.
Xanthosine <=> Xanthine. Xanthosine + Orthophosphate <=> Xanthine + alpha-D-Ribose 1-phosphate (R02297, EC 2.4.2.1). Catalysed by purine-nucleoside phosphorylase: TIA2EST22_08455.
L-Asparagine <=> L-Aspartate. L-Asparagine + H2O <=> L-Aspartate + Ammonia (R00485, EC 3.5.1.1). Catalysed by L-asparaginase: TIA2EST22_01845; L-asparaginase / beta-aspartyl-peptidase: TIA2EST22_10290, TIA2EST22_10295.
(S)-Lactate <=> Pyruvate. (S)-Lactate + NAD+ <=> Pyruvate + NADH + H+ (R00703, EC 1.1.1.27). Catalysed by L-lactate dehydrogenase: TIA2EST22_00070, TIA2EST22_04420, TIA2EST22_09560.
Ethanol <=> Acetaldehyde. Ethanol + NADP+ <=> Acetaldehyde + NADPH + H+ (R00746, EC 1.1.1.2). Catalysed by alcohol dehydrogenase (NADP+): TIA2EST22_05330.
5-Phosphoribosylamine <=> 5-Phospho-alpha-D-ribose 1-diphosphate. 5-Phosphoribosylamine + Diphosphate + L-Glutamate <=> L-Glutamine + 5-Phospho-alpha-D-ribose 1-diphosphate + H2O (R01072, EC 2.4.2.14). Catalysed by amidophosphoribosyltransferase: TIA2EST22_09645.
L-Leucine <=> 4-Methyl-2-oxopentanoate. L-Leucine + 2-Oxoglutarate <=> 4-Methyl-2-oxopentanoate + L-Glutamate (R01090, EC 2.6.1.42). Catalysed by branched-chain amino acid aminotransferase: TIA2EST22_06830.
alpha-D-Glucose <=> beta-D-Glucose (R01602, EC 5.1.3.3). Catalysed by aldose 1-epimerase: TIA2EST22_05045.
beta-D-Glucose <=> beta-D-Glucose 6-phosphate. ATP + beta-D-Glucose <=> ADP + beta-D-Glucose 6-phosphate (R01600, EC 2.7.1.2). Catalysed by glucokinase: TIA2EST22_03660.
beta-D-Glucose <=> beta-D-Glucose 6-phosphate. Polyphosphate + beta-D-Glucose <=> Polyphosphate + beta-D-Glucose 6-phosphate (R02187, EC 2.7.1.63). Catalysed by polyphosphate glucokinase: TIA2EST22_10350.
Apo-[acyl-carrier protein] <=> Acyl-carrier protein. CoA + Apo-[acyl-carrier protein] <=> Adenosine 3',5'-bisphosphate + Acyl-carrier protein (R01625, EC 2.7.8.7). Catalysed by holo-[acyl-carrier protein] synthase: acpS (TIA2EST22_08800).
alpha-D-Glucose <=> alpha-D-Glucose 6-phosphate. ATP + alpha-D-Glucose <=> ADP + alpha-D-Glucose 6-phosphate (R01786, EC 2.7.1.2). Catalysed by glucokinase: TIA2EST22_03660.
alpha-D-Glucose <=> alpha-D-Glucose 6-phosphate. Polyphosphate + alpha-D-Glucose <=> Polyphosphate + alpha-D-Glucose 6-phosphate (R02189, EC 2.7.1.63). Catalysed by polyphosphate glucokinase: TIA2EST22_10350.
N-Acetylornithine <=> N-Acetyl-L-glutamate 5-semialdehyde. N-Acetylornithine + 2-Oxoglutarate <=> N-Acetyl-L-glutamate 5-semialdehyde + L-Glutamate (R02283, EC 2.6.1.11). Catalysed by acetylornithine/N-succinyldiaminopimelate aminotransferase: TIA2EST22_06720.
Bilirubin beta-diglucuronide <=> D-Urobilinogen. Bilirubin beta-diglucuronide + 2 H2O + 3 Reduced acceptor <=> D-Urobilinogen + 2 D-Glucuronate + 3 Acceptor (R04979, EC 3.2.1.31). Catalysed by beta-glucuronidase: TIA2EST22_11555.
Links (S)-2-Methylbutanoyl-CoA and CoA. (S)-2-Methylbutanoyl-CoA + Enzyme N6-(dihydrolipoyl)lysine <=> CoA + [Dihydrolipoyllysine-residue (2-methylpropanoyl)transferase] S-(2-methylbutanoyl)dihydrolipoyllysine (R03174, EC 2.3.1.168). Catalysed by 2-oxoisovalerate dehydrogenase E2 component (dihydrolipoyl transacylase): TIA2EST22_10155.
5-Phosphoribosylamine <=> 5'-Phosphoribosylglycinamide. ATP + 5-Phosphoribosylamine + Glycine <=> ADP + Orthophosphate + 5'-Phosphoribosylglycinamide (R04144, EC 6.3.4.13). Catalysed by phosphoribosylamine---glycine ligase: TIA2EST22_09755.
5'-Phosphoribosylglycinamide <=> 5'-Phosphoribosyl-N-formylglycinamide. 10-Formyltetrahydrofolate + 5'-Phosphoribosylglycinamide <=> Tetrahydrofolate + 5'-Phosphoribosyl-N-formylglycinamide (R04325, EC 2.1.2.2). Catalysed by phosphoribosylglycinamide formyltransferase 1: purN (TIA2EST22_08585).
5'-Phosphoribosyl-N-formylglycinamide <=> 2-(Formamido)-N1-(5'-phosphoribosyl)acetamidine. ATP + 5'-Phosphoribosyl-N-formylglycinamide + L-Glutamine + H2O <=> ADP + Orthophosphate + 2-(Formamido)-N1-(5'-phosphoribosyl)acetamidine + L-Glutamate (R04463, EC 6.3.5.3). Catalysed by phosphoribosylformylglycinamidine synthase subunit PurQ / glutaminase: TIA2EST22_09725; phosphoribosylformylglycinamidine synthase subunit PurL: TIA2EST22_09680.
2-(Formamido)-N1-(5'-phosphoribosyl)acetamidine <=> Aminoimidazole ribotide. ATP + 2-(Formamido)-N1-(5'-phosphoribosyl)acetamidine <=> ADP + Orthophosphate + Aminoimidazole ribotide (R04208, EC 6.3.3.1). Catalysed by phosphoribosylformylglycinamidine cyclo-ligase: TIA2EST22_09640.
Aminoimidazole ribotide <=> 5-Carboxyamino-1-(5-phospho-D-ribosyl)imidazole. ATP + Aminoimidazole ribotide + HCO3- <=> ADP + Orthophosphate + 5-Carboxyamino-1-(5-phospho-D-ribosyl)imidazole (R07404, EC 6.3.4.18). Catalysed by 5-(carboxyamino)imidazole ribonucleotide synthase: TIA2EST22_08360.
5-Carboxyamino-1-(5-phospho-D-ribosyl)imidazole <=> 1-(5-Phospho-D-ribosyl)-5-amino-4-imidazolecarboxylate (R07405, EC 5.4.99.18). Catalysed by 5-(carboxyamino)imidazole ribonucleotide mutase: TIA2EST22_08355.
1-(5-Phospho-D-ribosyl)-5-amino-4-imidazolecarboxylate <=> 1-(5'-Phosphoribosyl)-5-amino-4-(N-succinocarboxamide)-imidazole. ATP + 1-(5-Phospho-D-ribosyl)-5-amino-4-imidazolecarboxylate + L-Aspartate <=> ADP + Orthophosphate + 1-(5'-Phosphoribosyl)-5-amino-4-(N-succinocarboxamide)-imidazole (R04591, EC 6.3.2.6). Catalysed by phosphoribosylaminoimidazole-succinocarboxamide synthase: TIA2EST22_09730.
1-(5'-Phosphoribosyl)-5-amino-4-(N-succinocarboxamide)-imidazole <=> 1-(5'-Phosphoribosyl)-5-amino-4-imidazolecarboxamide. 1-(5'-Phosphoribosyl)-5-amino-4-(N-succinocarboxamide)-imidazole <=> Fumarate + 1-(5'-Phosphoribosyl)-5-amino-4-imidazolecarboxamide (R04559, EC 4.3.2.2). Catalysed by adenylosuccinate lyase: TIA2EST22_09750.
1-(5'-Phosphoribosyl)-5-amino-4-imidazolecarboxamide <=> 1-(5'-Phosphoribosyl)-5-formamido-4-imidazolecarboxamide. 10-Formyltetrahydrofolate + 1-(5'-Phosphoribosyl)-5-amino-4-imidazolecarboxamide <=> Tetrahydrofolate + 1-(5'-Phosphoribosyl)-5-formamido-4-imidazolecarboxamide (R04560, EC 2.1.2.3). Catalysed by phosphoribosylaminoimidazolecarboxamide formyltransferase / IMP cyclohydrolase: purH.
2-Octaprenyl-6-methoxy-1,4-benzoquinone <=> 2-Octaprenyl-3-methyl-6-methoxy-1,4-benzoquinone. 2-Octaprenyl-6-methoxy-1,4-benzoquinone + S-Adenosyl-L-methionine <=> 2-Octaprenyl-3-methyl-6-methoxy-1,4-benzoquinone + S-Adenosyl-L-homocysteine (R04990). Catalysed by demethylmenaquinone methyltransferase / 2-methoxy-6-polyprenyl-1,4-benzoquinol methylase: ubiE.
Very-long-chain acyl-CoA <=> Very-long-chain alpha-carboxyacyl-CoA. ATP + Very-long-chain acyl-CoA + HCO3- <=> ADP + Orthophosphate + Very-long-chain alpha-carboxyacyl-CoA (R13256, EC 6.4.1.-). Catalysed by acetyl-CoA/propionyl-CoA/long-chain acyl-CoA carboxylase, biotin carboxylase, biotin carboxyl carrier protein: TIA2EST22_08440; propionyl-CoA/long-chain acyl-CoA carboxylase carboxyl transferase subunit: TIA2EST22_08385.
Links Very-long-chain acyl-[acyl-carrier protein] and Very-long-chain trans-2-enoyl-[acyl-carrier protein]. Very-long-chain acyl-[acyl-carrier protein] + NAD+ <=> Very-long-chain trans-2-enoyl-[acyl-carrier protein] + NADH + H+ (R13265, EC 1.3.1.118). Catalysed by meromycolic acid enoyl-[acyl-carrier protein] reductase: TIA2EST22_07685.
Links Sinigrin and Sinigrin-6-phosphate. Sinigrin + Protein N(pi)-phospho-L-histidine <=> Sinigrin-6-phosphate + Protein histidine (R13791, EC 2.7.1.-). Catalysed by beta-glucoside PTS system EIICBA component: TIA2EST22_05510.
UDP-glucose <=> D-Glucose 1-phosphate. UTP + D-Glucose 1-phosphate <=> Diphosphate + UDP-glucose (R00289, EC 2.7.7.9). Catalysed by UTP--glucose-1-phosphate uridylyltransferase: TIA2EST22_02435.
Sucrose <=> D-Fructose. Sucrose + H2O <=> D-Fructose + D-Glucose (R00801, EC 3.2.1.20). Catalysed by alpha-glucosidase: TIA2EST22_07995, TIA2EST22_11550.
UDP-glucose <=> alpha,alpha'-Trehalose 6-phosphate. UDP-glucose + alpha-D-Glucose 6-phosphate <=> UDP + alpha,alpha'-Trehalose 6-phosphate (R02737, EC 2.4.1.15). Catalysed by trehalose 6-phosphate synthase: TIA2EST22_04780.
alpha,alpha'-Trehalose 6-phosphate <=> alpha,alpha-Trehalose. alpha,alpha'-Trehalose 6-phosphate + H2O <=> alpha,alpha-Trehalose + Orthophosphate (R02778, EC 3.1.3.12). Catalysed by trehalose 6-phosphate phosphatase: TIA2EST22_04785.
(S)-3-Methyl-2-oxopentanoic acid + Enzyme N6-(lipoyl)lysine <=> [Dihydrolipoyllysine-residue (2-methylpropanoyl)transferase] S-(2-methylbutanoyl)dihydrolipoyllysine + CO2 (R04225, EC 1.2.4.4). Catalysed by 2-oxoisovalerate dehydrogenase E1 component subunit alpha: TIA2EST22_10165; 2-oxoisovalerate dehydrogenase E1 component subunit beta: TIA2EST22_10160.
Enzyme N6-(dihydrolipoyl)lysine + NAD+ <=> Enzyme N6-(lipoyl)lysine + NADH + H+ (R07618, EC 1.8.1.4). Catalysed by dihydrolipoyl dehydrogenase: TIA2EST22_06105.
Long-chain acyl-[acyl-carrier protein] + NAD+ <=> Long-chain trans-2-enoyl-[acyl-carrier protein] + NADH + H+ (R13261, EC 1.3.1.118). Catalysed by meromycolic acid enoyl-[acyl-carrier protein] reductase: TIA2EST22_07685.
Sinigrin-6-phosphate + H2O <=> Allyl isothiocyanate + Sulfate + D-Glucose 6-phosphate (R13792, EC 3.2.1.86). Catalysed by 6-phospho-beta-glucosidase: TIA2EST22_05690.

## Other genes on the map
TIA2EST22_10015: pyruvate phosphate dikinase [K01006; EC 2.7.9.1]

## Modules complete in this genome
Cysteine biosynthesis, serine => cysteine (M00021)
C10-C20 isoprenoid biosynthesis, bacteria (M00364)
C10-C20 isoprenoid biosynthesis, archaea (M00365)
Histidine biosynthesis, PRPP => histidine (M00026)
Threonine biosynthesis, aspartate => homoserine => threonine (M00018)
